867 (emmaatlls/git_repository_emma): Purine and Pyrimidine Biosynthesis
Organism: an organism or community that the file does not name
26 reactions and 28 genes.
The model file names no subsystems; reactions are grouped by the subsystem or pathway that their identifiers have in BiGG, VMH, KEGG or MetaCyc, so a group may be only a fragment of its pathway.

1. Aspartate carbamoyltransferase, EC 2.1.3.2
   L-Aspartate + Carbamoyl phosphate -> N-Carbamoyl-L-aspartate + H+ + Phosphate  (cytosol)
   Genes: NKCLLO_01183 or NKCLLO_02062
   Rhea 20013, 20014; KEGG R01397; MetaNetX MNXR96080

2. Dihydroorotase, EC 3.5.2.3
   (S)-Dihydroorotate + H2O <-> N-Carbamoyl-L-aspartate + H+  (cytosol)
   Genes: NKCLLO_02574 or NKCLLO_04301
   Rhea 24296, 24297; KEGG R01993; MetaNetX MNXR97428

3. CTP synthase (glutamine), EC 6.3.4.2
   ATP + L-Glutamine + H2O + UTP -> ADP + CTP + L-Glutamate + 2 H+ + Phosphate  (cytosol)
   Genes: NKCLLO_04269
   Rhea 26426, 26427; KEGG R00573; MetaNetX MNXR96945

4. Dihydoorotic acid dehydrogenase (quinone8)
   (S)-Dihydroorotate + Ubiquinone-8 -> Orotate + Ubiquinol-8  (cytosol)
   Genes: NKCLLO_04108
   Rhea 28687, 28688; MetaNetX MNXR97418

5. Orotate phosphoribosyltransferase, EC 2.4.2.10
   Orotidine 5'-phosphate + Diphosphate <-> Orotate + 5-Phospho-alpha-D-ribose 1-diphosphate  (cytosol)
   Genes: NKCLLO_00267
   Rhea 10380, 10381; KEGG R01870; MetaNetX MNXR102231

6. Glutamine phosphoribosyldiphosphate amidotransferase, EC 2.4.2.14
   L-Glutamine + H2O + 5-Phospho-alpha-D-ribose 1-diphosphate -> L-Glutamate + Diphosphate + 5-Phospho-beta-D-ribosylamine  (cytosol)
   Genes: NKCLLO_03131
   Rhea 14905, 14906; KEGG R01072; MetaNetX MNXR100287

7. Phosphoribosylglycinamide synthase, EC 6.3.4.13
   ATP + Glycine + 5-Phospho-beta-D-ribosylamine <-> ADP + N1-(5-Phospho-D-ribosyl)glycinamide + H+ + Phosphate  (cytosol)
   Genes: NKCLLO_02987
   KEGG R04144; MetaNetX MNXR103139

8. Phosphoribosylglycinamide formyltransferase, EC 2.1.2.2
   10-Formyltetrahydrofolate + N1-(5-Phospho-D-ribosyl)glycinamide <-> N2-Formyl-N1-(5-phospho-D-ribosyl)glycinamide + H+ + 5,6,7,8-Tetrahydrofolate  (cytosol)
   Genes: NKCLLO_03137
   Rhea 15053, 15054; KEGG R04325; MetaNetX MNXR99623

9. Phosphoribosylformylglycinamidine synthase, EC 6.3.5.3
   ATP + N2-Formyl-N1-(5-phospho-D-ribosyl)glycinamide + L-Glutamine + H2O -> ADP + 2-(Formamido)-N1-(5-phospho-D-ribosyl)acetamidine + L-Glutamate + 2 H+ + Phosphate  (cytosol)
   Genes: NKCLLO_01566
   Rhea 17129, 17130; MetaNetX MNXR138721

10. Phosphoribosylaminoimidazole synthase, EC 6.3.3.1
   ATP + 2-(Formamido)-N1-(5-phospho-D-ribosyl)acetamidine -> ADP + 5-amino-1-(5-phospho-D-ribosyl)imidazole + H+ + Phosphate  (cytosol)
   Genes: NKCLLO_04557
   Rhea 23032, 23033; MetaNetX MNXR138720

11. Phosphoribosylaminoimidazolecarboxamide formyltransferase, EC 2.1.2.3
   10-Formyltetrahydrofolate + 5-Amino-1-(5-Phospho-D-ribosyl)imidazole-4-carboxamide <-> 5-Formamido-1-(5-phospho-D-ribosyl)imidazole-4-carboxamide + 5,6,7,8-Tetrahydrofolate  (cytosol)
   Genes: NKCLLO_03415
   Rhea 22192, 22193; KEGG R04560; MetaNetX MNXR95639

12. IMP cyclohydrolase, EC 2.1.2.3, 3.5.4.10
   H2O + IMP <-> 5-Formamido-1-(5-phospho-D-ribosyl)imidazole-4-carboxamide  (cytosol)
   Genes: NKCLLO_03415
   Rhea 18445, 18446; KEGG R01127; MetaNetX MNXR100783

13. GAR transformylase-T, EC 2.1.2.-
   ATP + Formate + N1-(5-Phospho-D-ribosyl)glycinamide -> ADP + N2-Formyl-N1-(5-phospho-D-ribosyl)glycinamide + H+ + Phosphate  (cytosol)
   Genes: NKCLLO_03677
   Rhea 24829, 24830; KEGG R06974; MetaNetX MNXR100042

14. Dihydroorotic acid (menaquinone-8)
   (S)-Dihydroorotate + Menaquinone 8 -> Menaquinol 8 + Orotate  (cytosol)
   Genes: NKCLLO_04108
   Rhea 29199, 29200; MetaNetX MNXR97421

15. Dihydoorotic acid dehydrogenase  irreversible, EC 1.3.99.11
   (S)-Dihydroorotate + O2 -> Hydrogen peroxide + Orotate  (cytosol)
   Genes: NKCLLO_04108
   Rhea 15441, 15442; MetaNetX MNXR97426

16. Orotidine-5'-phosphate decarboxylase, EC 4.1.1.23
   H+ + Orotidine 5'-phosphate -> CO2 + UMP  (cytosol)
   Genes: NKCLLO_00941
   Rhea 11596, 11597; KEGG R00965; MetaNetX MNXR102190

17. Phosphoribosylaminoimidazolesuccinocarboxamide synthase, EC 6.3.2.6
   5-amino-1-(5-phospho-D-ribosyl)imidazole-4-carboxylate + L-Aspartate + ATP -> (S)-2-[5-Amino-1-(5-phospho-D-ribosyl)imidazole-4-carboxamido]succinate + ADP + H+ + Phosphate  (cytosol)
   Genes: NKCLLO_04180
   Rhea 22628, 22629; KEGG R04591; MetaNetX MNXR108987

18. Adenylosuccinate lyase, EC 4.3.2.2
   (S)-2-[5-Amino-1-(5-phospho-D-ribosyl)imidazole-4-carboxamido]succinate <-> 5-Amino-1-(5-Phospho-D-ribosyl)imidazole-4-carboxamide + Fumarate  (cytosol)
   Genes: NKCLLO_01856
   Rhea 23920, 23921; KEGG R04559; MetaNetX MNXR108966

19. Adenylsuccinate lyase, EC 4.3.2.2
   N6-(1,2-Dicarboxyethyl)-AMP <-> AMP + Fumarate  (cytosol)
   Genes: NKCLLO_01856
   Rhea 16853, 16854; KEGG R01083; MetaNetX MNXR95493

20. YUMP synthetase
   Alpha-D-Ribose 5-phosphate + Uracil <-> H2O + Pseudouridine 5 phosphate  (cytosol)
   Genes: NKCLLO_01394 or NKCLLO_02589 or (NKCLLO_00114 and NKCLLO_02173)
   MetaNetX MNXR103310

21. Adenylosuccinate synthase, EC 6.3.4.4
   L-Aspartate + GTP + IMP -> N6-(1,2-Dicarboxyethyl)-AMP + GDP + 2 H+ + Phosphate  (cytosol)
   Genes: NKCLLO_02717 or NKCLLO_04117
   Rhea 15753, 15754; KEGG R01135; MetaNetX MNXR95495

22. Guanylate kinase  GMPdATP, EC 2.7.4.8
   DATP + GMP <-> DADP + GDP  (cytosol)
   Genes: NKCLLO_02729
   MetaNetX MNXR100145

23. GMP reductase, EC 1.7.1.7
   GMP + 2 H+ + NADPH -> IMP + NADP+ + Ammonium  (cytosol)
   Genes: NKCLLO_00017
   Rhea 17185, 17186; KEGG R01134; MetaNetX MNXR100382

24. IMP dehydrogenase, EC 1.1.1.205
   H2O + IMP + NAD+ -> H+ + NADH + Xanthosine 5'-phosphate  (cytosol)
   Genes: NKCLLO_03586 or NKCLLO_04112
   Rhea 11708, 11709; KEGG R01130; MetaNetX MNXR100830

25. GMP synthase, EC 6.3.5.2
   ATP + Ammonium + Xanthosine 5'-phosphate -> AMP + GMP + 2 H+ + Diphosphate  (cytosol)
   Genes: NKCLLO_04264
   Rhea 18301, 18302; KEGG R01230; MetaNetX MNXR100383

26. GMP synthase, EC 6.3.5.2
   ATP + L-Glutamine + H2O + Xanthosine 5'-phosphate -> AMP + L-Glutamate + GMP + 2 H+ + Diphosphate  (cytosol)
   Genes: NKCLLO_04264
   Rhea 11680, 11681; KEGG R01231; MetaNetX MNXR100384